A KEGG organism pathway
Organism: Fopius arisanus (Eukaryotes > Animals > Insects > Hymenoptera)
Derived from the reference map by orthology, which does not show that the pathway is active here.

Reactions
* Sulfate => Adenylyl sulfate. ATP + Sulfate <=> Diphosphate + Adenylyl sulfate (R00529, EC 2.7.7.4). Catalysed by 3'-phosphoadenosine 5'-phosphosulfate synthase: Papss (105271591).
* Adenylyl sulfate => 3'-Phosphoadenylyl sulfate. ATP + Adenylyl sulfate <=> ADP + 3'-Phosphoadenylyl sulfate (R00509, EC 2.7.1.25). Catalysed by 3'-phosphoadenosine 5'-phosphosulfate synthase: Papss.

Name of this pathway: Sulfur cycle - Fopius arisanus
KEGG pathway fas01320
Class: Pathway map
